AGORA2 Helicobacter pylori R038b: Phenylalanine metabolism
Organism: Helicobacter pylori R038b
10 reactions and 12 genes.
Reactions are grouped by the subsystem they have in other AGORA2 strains.

- D-Erythrose 4-phosphate + H2O + Phosphoenolpyruvate → 2-Dehydro-3-deoxy-D-arabino-heptonate 7-phosphate + phosphate in the cytoplasm. 3-deoxy-D-arabino-heptulosonate 7-phosphate synthetase (EC 4.1.2.15), encoded by unknown gene and OUM_RS03545 and unknown gene.
- 2-Dehydro-3-deoxy-D-arabino-heptonate 7-phosphate → 3-Dehydroquinate + phosphate in the cytoplasm. 3-dehydroquinate synthase (EC 4.2.3.4), encoded by OUM_RS04275 or WP_001156385.1.
- 3-Dehydroquinate → 3-Dehydroshikimate + H2O in the cytoplasm. 3-dehydroquinate dehydratase, irreversible (EC 4.2.1.10), encoded by OUM_RS04875 or aroQ [WP_000699289.1].
- 3-Dehydroshikimate + H+ + NADPH ⇌ NADP+ + Shikimate in the cytoplasm. shikimate dehydrogenase (EC 1.1.1.25), encoded by OUM_RS08910 or WP_000769639.1.
- ATP + Shikimate → ADP + H+ + Shikimate 5-phosphate in the cytoplasm. shikimate kinase (EC 2.7.1.71), encoded by 1145115.3.230_1.peg.
- Phosphoenolpyruvate + Shikimate 5-phosphate ⇌ 5-O-(1-Carboxyvinyl)-3-phosphoshikimate + phosphate in the cytoplasm. 3-phosphoshikimate 1-carboxyvinyltransferase (EC 2.5.1.19), encoded by 1145115.3.617.peg.
- 5-O-(1-Carboxyvinyl)-3-phosphoshikimate → chorismate + phosphate in the cytoplasm. chorismate synthase (EC 4.2.3.5), encoded by 1145115.3.796_9.peg.
- chorismate → Prephenate in the cytoplasm. chorismate mutase (EC 5.4.99.5), encoded by 1145115.3.368_10.peg or 1145115.3.803_10_21.peg.
- L-Arogenate + Oxaloacetate ⇌ L-aspartate + Prephenate in the cytoplasm. L-arogenate:2-oxoglutarate aminotransferase (EC 2.6.1.57), encoded by 1145115.3.803_10_21.peg.
- 2-Oxoglutarate + L-phenylalanine ⇌ L-glutamate + keto-phenylpyruvate in the cytoplasm. Phenylalanine Transaminase (EC 2.6.1.1, 2.6.1.42, 2.6.1.5, 2.6.1.57, 2.6.1.58, 2.6.1.9), encoded by 1145115.3.803_10_21.peg.